Gut microbiome atlas model msp_0115c: Ubiquinone and other terpenoid-quinone biosynthesis
Organism: Lachnoclostridium phytofermentans 2 (metagenomic species pangenome msp_0115c)
12 reactions.
The model file names no subsystems; reactions are grouped by the subsystem or pathway that their identifiers have in BiGG, VMH, KEGG or MetaCyc, so a group may be only a fragment of its pathway.

- 2-Oxoglutarate + L-Tyrosine <-> L-Glutamate + p-hydroxyphenylpyruvate in the cytosol. L-Tyrosine:2-oxoglutarate aminotransferase (EC 2.6.1.1, 2.6.1.1, 2.6.1.9, 2.6.1.5, 2.6.1.57, 2.6.1.9), no gene assigned.
- O2 + p-hydroxyphenylpyruvate -> CO2 + Homogentisate in the cytosol. 4-Hydroxyphenylpyruvate:oxygen oxidoreductase (EC 1.13.11.27), no gene assigned.
- S-Adenosyl-L-methionine + 2-Octaprenyl-6-hydroxyphenol -> S-Adenosyl-homocysteine + H+ + 2-Octaprenyl-6-methoxyphenol in the cytosol. 2-octaprenyl-6-hydroxyphenol methylase (EC 2.1.1.64), no gene assigned.
- S-Adenosyl-L-methionine + 2-Octaprenyl-3-methyl-5-hydroxy-6-methoxy-1,4-benzoquinone <-> S-Adenosyl-homocysteine + Ubiquinone-8 in the cytosol. 3-demethylubiquinone-9 3-o-methyltransferase (EC 2.1.1.64), no gene assigned.
- S-Adenosyl-L-methionine + 3-Polyprenylcatechol <-> S-Adenosyl-homocysteine + 2-Polyprenyl-6-methoxyphenol in the cytosol. S-adenosyl-L-methionine:3-polyprenylcatechol 1-O-methyltransferase (EC 2.1.1.-), no gene assigned.
- S-Adenosyl-L-methionine + 2-Octaprenyl-6-methoxy-1,4-benzoquinone -> S-Adenosyl-homocysteine + H+ + 2-Octaprenyl-3-methyl-6-methoxy-1,4-benzoquinone in the cytosol. rxn03397 (EC 2.1.1.-), no gene assigned.
- S-Adenosyl-L-methionine + Demethylphylloquinone -> S-Adenosyl-homocysteine + H+ + Vitamin K1 in the cytosol. rxn04674 (EC 2.1.1.-), no gene assigned.
- S-Adenosyl-L-methionine + gamma-Tocopherol -> S-Adenosyl-homocysteine + H+ + Vitamin E in the cytosol. S-adenosyl-L-methionine:gamma-tocopherol 5-O-methyltransferase (EC 2.1.1.95), no gene assigned.
- S-Adenosyl-L-methionine + H+ + 2dmmq7 -> S-Adenosyl-homocysteine + mql7 in the cytosol. s-adenosylmethione:2-demethylmenaquinol methyltransferase (EC 2.1.1.-), no gene assigned.
- S-Adenosyl-L-methionine + 2-Methyl-6-phytylquinol -> S-Adenosyl-homocysteine + H+ + 2,3-Dimethyl-5-phytylquinol in the cytosol. rxn07332 (EC 2.1.1.-, 2.1.1.295), no gene assigned.
- S-Adenosyl-L-methionine + delta-Tocopherol -> S-Adenosyl-homocysteine + H+ + beta-Tocopherol in the cytosol. rxn07335 (EC 2.1.1.95), no gene assigned.
- 2-Oxoglutarate + H+ + Isochorismate -> CO2 + 2-Succinyl-5-enolpyruvyl-6-hydroxy-3-cyclohexene-1-carboxylate in the cytosol. 2-succinyl-5-enolpyruvyl-6-hydroxy-3-cyclohexene-1-carboxylate (EC 2.2.1.9), no gene assigned.